# RNA polymerase - Streptomyces malaysiensis subsp. malaysiensis CGMCC0516
KEGG pathway sauo03020
Organism: Streptomyces malaysiensis subsp. malaysiensis CGMCC0516 (Prokaryotes > Bacteria > Actinomycetota > Streptomyces)
Projected from a reference pathway through KEGG orthologs, so not all of it need apply to this organism.
Only part of this genome's gene assignments is listed here.
Class: Genetic Information Processing > Transcription

## Genes
  BV401_26220: DNA-directed RNA polymerase subunit alpha [K03040; EC 2.7.7.6]
  BV401_26000: DNA-directed RNA polymerase subunit beta [K03043; EC 2.7.7.6]
  BV401_26005: DNA-directed RNA polymerase subunit beta' [K03046; EC 2.7.7.6]
  BV401_36630: DNA-directed RNA polymerase subunit omega [K03060; EC 2.7.7.6]
